Pathway: Fatty acid metabolism - Treponema putidum
KEGG pathway tpk01212
Organism: Treponema putidum (Prokaryotes > Bacteria > Spirochaetota > Treponema)
Projected from a reference pathway through KEGG orthologs, so not all of it need apply to this organism.
Class: Pathway map

[Fatty acid biosynthesis, elongation (module M00083, complete in this genome)]
1. Acetyl-[acyl-carrier protein] + Malonyl-[acyl-carrier protein] => Acetoacetyl-[acp]. Acetyl-[acyl-carrier protein] + Malonyl-[acyl-carrier protein] <=> Acetoacetyl-[acp] + CO2 + Acyl-carrier protein (R04355, EC 2.3.1.179). Catalysed by 3-oxoacyl-[acyl-carrier-protein] synthase II: JO40_05240.
2. Acetoacetyl-[acp] => (3R)-3-Hydroxybutanoyl-[acyl-carrier protein]. (3R)-3-Hydroxybutanoyl-[acyl-carrier protein] + NADP+ <=> Acetoacetyl-[acp] + NADPH + H+ (R04533, EC 1.1.1.100). Catalysed by 3-oxoacyl-[acyl-carrier protein] reductase: JO40_02730.
3. (3R)-3-Hydroxybutanoyl-[acyl-carrier protein] => But-2-enoyl-[acyl-carrier protein]. (3R)-3-Hydroxybutanoyl-[acyl-carrier protein] <=> But-2-enoyl-[acyl-carrier protein] + H2O (R04428, EC 4.2.1.59). Catalysed by 3-hydroxyacyl-[acyl-carrier-protein] dehydratase: JO40_08165.
4. But-2-enoyl-[acyl-carrier protein] => Butyryl-[acp]. Butyryl-[acp] + NAD+ <=> But-2-enoyl-[acyl-carrier protein] + NADH + H+ (R04429, EC 1.3.1.9). Catalysed by enoyl-[acyl-carrier protein] reductase / trans-2-enoyl-CoA reductase (NAD+): JO40_02745.
5. Butyryl-[acp] + Malonyl-[acyl-carrier protein] => 3-Oxohexanoyl-[acp]. Butyryl-[acp] + Malonyl-[acyl-carrier protein] <=> 3-Oxohexanoyl-[acp] + CO2 + Acyl-carrier protein (R04952, EC 2.3.1.179). Catalysed by 3-oxoacyl-[acyl-carrier-protein] synthase II: JO40_05240.
6. 3-Oxohexanoyl-[acp] => (3R)-3-Hydroxyhexanoyl-[acyl-carrier protein]. (3R)-3-Hydroxyhexanoyl-[acyl-carrier protein] + NADP+ <=> 3-Oxohexanoyl-[acp] + NADPH + H+ (R04953, EC 1.1.1.100). Catalysed by 3-oxoacyl-[acyl-carrier protein] reductase: JO40_02730.
7. (3R)-3-Hydroxyhexanoyl-[acyl-carrier protein] => trans-Hex-2-enoyl-[acp]. (3R)-3-Hydroxyhexanoyl-[acyl-carrier protein] <=> trans-Hex-2-enoyl-[acp] + H2O (R04954, EC 4.2.1.59). Catalysed by 3-hydroxyacyl-[acyl-carrier-protein] dehydratase: JO40_08165.
8. trans-Hex-2-enoyl-[acp] => Hexanoyl-[acp]. Hexanoyl-[acp] + NAD+ <=> trans-Hex-2-enoyl-[acp] + NADH + H+ (R04955, EC 1.3.1.9). Catalysed by enoyl-[acyl-carrier protein] reductase / trans-2-enoyl-CoA reductase (NAD+): JO40_02745.
9. Hexanoyl-[acp] + Malonyl-[acyl-carrier protein] => 3-Oxooctanoyl-[acp]. Hexanoyl-[acp] + Malonyl-[acyl-carrier protein] <=> 3-Oxooctanoyl-[acp] + CO2 + Acyl-carrier protein (R04957, EC 2.3.1.179). Catalysed by 3-oxoacyl-[acyl-carrier-protein] synthase II: JO40_05240.
10. 3-Oxooctanoyl-[acp] => (3R)-3-Hydroxyoctanoyl-[acyl-carrier protein]. (3R)-3-Hydroxyoctanoyl-[acyl-carrier protein] + NADP+ <=> 3-Oxooctanoyl-[acp] + NADPH + H+ (R04536, EC 1.1.1.100). Catalysed by 3-oxoacyl-[acyl-carrier protein] reductase: JO40_02730.
11. (3R)-3-Hydroxyoctanoyl-[acyl-carrier protein] => trans-Oct-2-enoyl-[acp]. (3R)-3-Hydroxyoctanoyl-[acyl-carrier protein] <=> trans-Oct-2-enoyl-[acp] + H2O (R04537, EC 4.2.1.59). Catalysed by 3-hydroxyacyl-[acyl-carrier-protein] dehydratase: JO40_08165.
12. trans-Oct-2-enoyl-[acp] => Octanoyl-[acp]. Octanoyl-[acp] + NAD+ <=> trans-Oct-2-enoyl-[acp] + NADH + H+ (R04958, EC 1.3.1.9). Catalysed by enoyl-[acyl-carrier protein] reductase / trans-2-enoyl-CoA reductase (NAD+): JO40_02745.
13. Octanoyl-[acp] + Malonyl-[acyl-carrier protein] => 3-Oxodecanoyl-[acp]. Octanoyl-[acp] + Malonyl-[acyl-carrier protein] <=> 3-Oxodecanoyl-[acp] + CO2 + Acyl-carrier protein (R04960, EC 2.3.1.179). Catalysed by 3-oxoacyl-[acyl-carrier-protein] synthase II: JO40_05240.
14. 3-Oxodecanoyl-[acp] => (3R)-3-Hydroxydecanoyl-[acyl-carrier protein]. (3R)-3-Hydroxydecanoyl-[acyl-carrier protein] + NADP+ <=> 3-Oxodecanoyl-[acp] + NADPH (R04534, EC 1.1.1.100). Catalysed by 3-oxoacyl-[acyl-carrier protein] reductase: JO40_02730.
15. (3R)-3-Hydroxydecanoyl-[acyl-carrier protein] => trans-Dec-2-enoyl-[acp]. (3R)-3-Hydroxydecanoyl-[acyl-carrier protein] <=> trans-Dec-2-enoyl-[acp] + H2O (R04535, EC 4.2.1.59). Catalysed by 3-hydroxyacyl-[acyl-carrier-protein] dehydratase: JO40_08165.
16. trans-Dec-2-enoyl-[acp] => Decanoyl-[acp]. Decanoyl-[acp] + NAD+ <=> trans-Dec-2-enoyl-[acp] + NADH + H+ (R04961, EC 1.3.1.9). Catalysed by enoyl-[acyl-carrier protein] reductase / trans-2-enoyl-CoA reductase (NAD+): JO40_02745.
17. Decanoyl-[acp] + Malonyl-[acyl-carrier protein] => 3-Oxododecanoyl-[acp]. Decanoyl-[acp] + Malonyl-[acyl-carrier protein] <=> 3-Oxododecanoyl-[acp] + CO2 + Acyl-carrier protein (R04963, EC 2.3.1.179). Catalysed by 3-oxoacyl-[acyl-carrier-protein] synthase II: JO40_05240.
18. 3-Oxododecanoyl-[acp] => (3R)-3-Hydroxydodecanoyl-[acyl-carrier protein]. (3R)-3-Hydroxydodecanoyl-[acyl-carrier protein] + NADP+ <=> 3-Oxododecanoyl-[acp] + NADPH + H+ (R04964, EC 1.1.1.100). Catalysed by 3-oxoacyl-[acyl-carrier protein] reductase: JO40_02730.
19. (3R)-3-Hydroxydodecanoyl-[acyl-carrier protein] => trans-Dodec-2-enoyl-[acp]. (3R)-3-Hydroxydodecanoyl-[acyl-carrier protein] <=> trans-Dodec-2-enoyl-[acp] + H2O (R04965, EC 4.2.1.59). Catalysed by 3-hydroxyacyl-[acyl-carrier-protein] dehydratase: JO40_08165.
20. trans-Dodec-2-enoyl-[acp] => Dodecanoyl-[acyl-carrier protein]. Dodecanoyl-[acyl-carrier protein] + NAD+ <=> trans-Dodec-2-enoyl-[acp] + NADH + H+ (R04724, EC 1.3.1.9). Catalysed by enoyl-[acyl-carrier protein] reductase / trans-2-enoyl-CoA reductase (NAD+): JO40_02745.
21. Dodecanoyl-[acyl-carrier protein] + Malonyl-[acyl-carrier protein] => 3-Oxotetradecanoyl-[acp]. Dodecanoyl-[acyl-carrier protein] + Malonyl-[acyl-carrier protein] <=> 3-Oxotetradecanoyl-[acp] + CO2 + Acyl-carrier protein (R04726, EC 2.3.1.179). Catalysed by 3-oxoacyl-[acyl-carrier-protein] synthase II: JO40_05240.
22. 3-Oxotetradecanoyl-[acp] => (3R)-3-Hydroxytetradecanoyl-[acyl-carrier protein]. (3R)-3-Hydroxytetradecanoyl-[acyl-carrier protein] + NADP+ <=> 3-Oxotetradecanoyl-[acp] + NADPH + H+ (R04566, EC 1.1.1.100). Catalysed by 3-oxoacyl-[acyl-carrier protein] reductase: JO40_02730.
23. (3R)-3-Hydroxytetradecanoyl-[acyl-carrier protein] => trans-Tetradec-2-enoyl-[acp]. (3R)-3-Hydroxytetradecanoyl-[acyl-carrier protein] <=> trans-Tetradec-2-enoyl-[acp] + H2O (R04568, EC 4.2.1.59). Catalysed by 3-hydroxyacyl-[acyl-carrier-protein] dehydratase: JO40_08165.
24. trans-Tetradec-2-enoyl-[acp] => Tetradecanoyl-[acp]. Tetradecanoyl-[acp] + NAD+ <=> trans-Tetradec-2-enoyl-[acp] + NADH + H+ (R04966, EC 1.3.1.9). Catalysed by enoyl-[acyl-carrier protein] reductase / trans-2-enoyl-CoA reductase (NAD+): JO40_02745.
25. Tetradecanoyl-[acp] + Malonyl-[acyl-carrier protein] => 3-Oxohexadecanoyl-[acp]. Tetradecanoyl-[acp] + Malonyl-[acyl-carrier protein] <=> 3-Oxohexadecanoyl-[acp] + CO2 + Acyl-carrier protein (R04968, EC 2.3.1.179). Catalysed by 3-oxoacyl-[acyl-carrier-protein] synthase II: JO40_05240.
26. 3-Oxohexadecanoyl-[acp] => (3R)-3-Hydroxypalmitoyl-[acyl-carrier protein]. (3R)-3-Hydroxypalmitoyl-[acyl-carrier protein] + NADP+ <=> 3-Oxohexadecanoyl-[acp] + NADPH + H+ (R04543, EC 1.1.1.100). Catalysed by 3-oxoacyl-[acyl-carrier protein] reductase: JO40_02730.
27. (3R)-3-Hydroxypalmitoyl-[acyl-carrier protein] => trans-Hexadec-2-enoyl-[acp]. (3R)-3-Hydroxypalmitoyl-[acyl-carrier protein] <=> trans-Hexadec-2-enoyl-[acp] + H2O (R04544, EC 4.2.1.59). Catalysed by 3-hydroxyacyl-[acyl-carrier-protein] dehydratase: JO40_08165.
28. trans-Hexadec-2-enoyl-[acp] => Hexadecanoyl-[acp]. Hexadecanoyl-[acp] + NAD+ <=> trans-Hexadec-2-enoyl-[acp] + NADH + H+ (R04969, EC 1.3.1.9). Catalysed by enoyl-[acyl-carrier protein] reductase / trans-2-enoyl-CoA reductase (NAD+): JO40_02745.

[Fatty acid biosynthesis, initiation (module M00082, complete in this genome)]
1. Acetyl-CoA => Malonyl-CoA. ATP + Acetyl-CoA + HCO3- <=> ADP + Orthophosphate + Malonyl-CoA (R00742, EC 6.4.1.2). Catalysed by acetyl-CoA carboxylase, biotin carboxylase subunit: JO40_02775; acetyl-CoA carboxylase carboxyl transferase subunit alpha: JO40_02785; acetyl-CoA carboxylase carboxyl transferase subunit beta: JO40_02780; acetyl-CoA carboxylase biotin carboxyl carrier protein: JO40_02770.
2. Malonyl-CoA => Malonyl-[acyl-carrier protein]. Malonyl-CoA + Acyl-carrier protein <=> CoA + Malonyl-[acyl-carrier protein] (R01626, EC 2.3.1.39). Catalysed by [acyl-carrier-protein] S-malonyltransferase: JO40_02715.
3. From the substrate of step 1: Acetyl-CoA => Acetyl-[acyl-carrier protein]. Reaction R01624. No gene is listed for this step.
4. Acetyl-[acyl-carrier protein] + Malonyl-[acyl-carrier protein] => Acetoacetyl-[acp]. Reaction R04355 (JO40_05240), as in step 1 of module M00083.
* Alternative to steps 3-4: Acetyl-CoA + Malonyl-[acyl-carrier protein] => Acetoacetyl-[acp]. Acetyl-CoA + Malonyl-[acyl-carrier protein] <=> Acetoacetyl-[acp] + CoA + CO2 (R10707, EC 2.3.1.180). Catalysed by 3-oxoacyl-[acyl-carrier-protein] synthase III: JO40_02710.

[Further reactions]
* Hexadecanoic acid => Palmitoyl-CoA. ATP + Hexadecanoic acid + CoA <=> AMP + Palmitoyl-CoA + Diphosphate (R01280, EC 6.2.1.3). Catalysed by long-chain-fatty-acid---CoA ligase: JO40_01410, JO40_06995, JO40_10540.
* Hexadecanoyl-[acp] => 3-Oxostearoyl-[acp]. Hexadecanoyl-[acp] + Malonyl-[acyl-carrier protein] <=> 3-Oxostearoyl-[acp] + Acyl-carrier protein + CO2 (R07762, EC 2.3.1.179). Catalysed by 3-oxoacyl-[acyl-carrier-protein] synthase II: JO40_05240.
* 3-Oxostearoyl-[acp] => (3R)-3-Hydroxyoctadecanoyl-[acyl-carrier protein]. 3-Oxostearoyl-[acp] + NADPH + H+ <=> (3R)-3-Hydroxyoctadecanoyl-[acyl-carrier protein] + NADP+ (R07763, EC 1.1.1.100). Catalysed by 3-oxoacyl-[acyl-carrier protein] reductase: JO40_02730.
* (3R)-3-Hydroxyoctadecanoyl-[acyl-carrier protein] => (2E)-Octadecenoyl-[acp]. (3R)-3-Hydroxyoctadecanoyl-[acyl-carrier protein] <=> (2E)-Octadecenoyl-[acp] + H2O (R07764, EC 2.3.1.-, 4.2.1.-). Catalysed by 3-hydroxyacyl-[acyl-carrier-protein] dehydratase: JO40_08165.

[Modules complete in this genome]
* beta-Oxidation, acyl-CoA synthesis (M00086)
* Fatty acid biosynthesis, initiation (M00082)
* Fatty acid biosynthesis, elongation (M00083)
